Shewanella_frigidimarina_NCIMB_400_SEED_model (yw595/SEED): Glycerolipid and Glycerophospholipid Metabolism in Bacteria
Organism: Shewanella frigidimarina NCIMB 400
3 reactions and 6 genes.

1. Glycerol:NAD+ oxidoreductase, EC 1.1.1.2
   NAD + Glycerol ⇌ NADH + H+ + D-Glyceraldehyde  (cytosol)
   Genes: (peg.1836) or (peg.217) or (peg.3288)

2. D-Glyceraldehyde:NAD+ oxidoreductase, EC 1.2.1.3
   H2O + NAD + D-Glyceraldehyde ⇌ NADH + 2 H+ + Glycerate  (cytosol)
   Genes: (peg.841) or (peg.894)

3. ATP:(R)-glycerate 3-phosphotransferase, EC 2.7.1.31
   ATP + Glycerate ⇌ ADP + 3-Phosphoglycerate  (cytosol)
   Genes: peg.2536